Lysine degradation in Anaeromyxobacter dehalogenans
Subsystem of Anaeromyxobacter dehalogenans 2CP-C (ModelSEED/ProjectNotebooks), a genome-scale metabolic model of Anaeromyxobacter dehalogenans. It holds 4 reactions and 9 genes.
The model file names no subsystems; reactions are grouped by the subsystem or pathway that their identifiers have in BiGG, VMH, KEGG or MetaCyc, so a group may be only a fragment of its pathway.

1. 6-Amino-2-oxohexanoate cyclation (rxn02916)
   2-Oxo-6-aminocaproate => delta1-Piperideine-2-carboxylate + H+ + H2O  (cytosol)
   Genes: none (spontaneous)

2. L-Lysine 2,3-aminomutase (rxn00321), EC 5.4.3.2
   L-Lysine <=> L-beta-Lysine  (cytosol)
   Genes: peg_2540 and peg_2539

3. (3S)-3,6-Diaminohexanoate 5,6-aminomutase (rxn02344), EC 5.4.3.3
   L-beta-Lysine <=> (3S,5S)-3,5-Diaminocaproate  (cytosol)
   Genes: peg_1478 and peg_1480

4. Butanoyl-CoA:(acceptor) 2,3-oxidoreductase (rxn00868), EC 1.3.1.44, 1.3.8.1
   H+ + NADH + Crotonyl-CoA => NAD + Butyryl-CoA  (cytosol)
   Genes: peg_1660 or peg_1642 or peg_1412 or peg_1659 or peg_358

Genes: peg_2540, peg_2539, peg_1478, peg_1480, peg_1660, peg_1642, peg_1412, peg_1659, peg_358